Hydrogen Sulfide Biosynthesis I (SMP0363116)

Organism: Escherichia coli HS
Category: Metabolite Pathway / Metabolic
Propagated by homology from SMP0002078

Description:
Many bacteria can produce hydrogen sulfide, which can be used as defense system against antibiotics and oxidative stress. This pathway is one of the hydrogen sulfide biosynthesis pathways (totally two). L-Cysteine is transported by L-cysteine ABC transporter and convert to 3-mercaptopyruvic acid by facilitation of aspartate aminotransferase. 3-Mercaptopyruvic acid is later catalyzed to form pyruvic acid and hydrogen sulfide by 3-mercaptopyruvate sulfurtransferase.

References:
PMID 3897210, PMID 3521591, PMID 6378205, PMID 14672665, PMID 7982894, PMID 9205837, PMID 9097040, PMID 9278503, PMID 16738553, PMID 8550423